AAA044D11Balanced (celawson87/reverseEcology): Peptidoglycan Biosynthesis|Peptidoglycan Biosynthesis 2
Organism: an organism or community that the file does not name
7 reactions and 5 genes.

1. UDP-N-acetylmuramate:L-alanine ligase (ADP-forming), EC 6.3.2.8
   ATP + L-Alanine + UDP-MurNAc => ADP + H+ + Phosphate + UDP-N-acetylmuramoyl-L-alanine  (cytoplasm)
   Genes: kb|g.236171.CDS.610

2. UDP-N-acetylmuramoyl-L-alanine:D-glutamate ligase(ADP-forming), EC 6.3.2.9
   ATP + D-Glutamate + UDP-N-acetylmuramoyl-L-alanine => ADP + H+ + Phosphate + UDP-N-acetylmuramoyl-L-alanyl-D-glutamate  (cytoplasm)
   Genes: kb|g.236171.CDS.607

3. UDPMurAc(oyl-L-Ala-D-gamma-Glu-L-Lys-D-Ala-D-Ala):undecaprenyl-, EC 2.7.8.13
   UDP-N-acetylmuramoyl-L-alanyl-D-glutamyl-6-carboxy-L-lysyl-D-alanyl- D-alanine + Undecaprenylphosphate <=> Undecaprenyl-diphospho-N-acetylmuramoyl-L-alanyl-D-glutamyl-meso-2-6-diaminopimeloyl-D-alanyl-D-alanine + UMP  (cytoplasm)
   Genes: kb|g.236171.CDS.606

4. UDPMurAc(oyl-L-Ala-D-gamma-Glu-L-Lys-D-Ala-D-Ala):undecaprenyl-, EC 2.7.8.13
   Undecaprenylphosphate + UDPMurAc(oyl-L-Ala-D-gamma-Glu-L-Lys-D-Ala-D-Ala) <=> MurAc(oyl-L-Ala-D-gamma-Glu-L-Lys-D-Ala-D-Ala)-diphospho- undecaprenol + UMP  (cytoplasm)
   Genes: kb|g.236171.CDS.606

5. UDP-N-acetylglucosamine-N-acetylmuramyl-(pentapeptide)pyrophosphoryl-undecaprenol N-acetylglucosamine transferase, EC 2.4.1.227
   UDP-N-acetylglucosamine + MurAc(oyl-L-Ala-D-gamma-Glu-L-Lys-D-Ala-D-Ala)-diphospho- undecaprenol <=> UDP + Undecaprenyl-diphospho-N-acetylmuramoyl-(N-acetylglucosamine)-L-alanyl-gamma-D-glutamyl-L-lysyl-D-alanyl-D-alanine  (cytoplasm)
   Genes: kb|g.236171.CDS.609

6. UDP-N-acetylglucosamine-N-acetylmuramyl-(pentapeptide)pyrophosphoryl-undecaprenol N-acetylglucosamine transferase, EC 2.4.1.227
   UDP-N-acetylglucosamine + Undecaprenyl-diphospho-N-acetylmuramoyl-L-alanyl-D-glutamyl-meso-2-6-diaminopimeloyl-D-alanyl-D-alanine <=> Undecaprenyl-diphospho-N-acetylmuramoyl--N-acetylglucosamine-L-ala-D-glu-meso-2-6-diaminopimeloyl-D-ala-D-ala + UDP  (cytoplasm)
   Genes: kb|g.236171.CDS.609

7. D-AlanineD-Alanine ligase (ADP-forming), EC 6.3.2.4
   ATP + 2 D-Alanine => ADP + H+ + Phosphate + Ala-Ala  (cytoplasm)
   Genes: kb|g.236171.CDS.798